bg11-EX_photon_e478.046-control_0h_30Context_Model (extrevaro/e-merlin): Folate Metabolism
Organism: an organism or community that the file does not name
12 reactions and 11 genes.
The model file names no subsystems; reactions are grouped by the subsystem or pathway that their identifiers have in BiGG, VMH, KEGG or MetaCyc, so a group may be only a fragment of its pathway.

reaction | equation | compartment | EC | gene rule | PMID
HPPK: 2-amino-4-hydroxy-6-hydroxymethyldihydropteridine diphosphokinase | ATP C10H12N5O13P3 + 2 Amino 4 hydroxy 6 hydroxymethyl 7 8 dihydropteridine C7H9N5O2 → H+ + AMP C10H12N5O7P + 2 Amino 4 hydroxy 6 hydroxymethyl 7 8 dihydropteridine diphosphate C7H8N5O8P2 | cytosol | - | SGL_RS02755 | -
FOLD3: Dihydropteroate synthase | 2 Amino 4 hydroxy 6 hydroxymethyl 7 8 dihydropteridine diphosphate C7H8N5O8P2 + 4-Aminobenzoate → Diphosphate + Dihydropteroate | cytosol | 2.5.1.15 | SGL_RS05470 | -
FOMETRi: Aminomethyltransferase | H+ + 5-Formyltetrahydrofolate ⇌ H2O + 5,10-Methenyltetrahydrofolate | cytosol | 2.1.2.10 | SGL_RS12745 | -
MTHFC: Methenyltetrahydrofolate cyclohydrolase | H2O + 5,10-Methenyltetrahydrofolate ⇌ H+ + 10-Formyltetrahydrofolate | cytosol | 1.5.1.15, 3.5.4.9 | SGL_RS13155 | -
FTHFD: Formyltetrahydrofolate deformylase | H2O + 10-Formyltetrahydrofolate → H+ + 5,6,7,8-Tetrahydrofolate + Formate | cytosol | 3.5.1.10 | SGL_RS13830 | -
FTHFLi: Formate-tetrahydrofolate ligase | ATP C10H12N5O13P3 + 5,6,7,8-Tetrahydrofolate + Formate → ADP C10H12N5O10P2 + Phosphate + 10-Formyltetrahydrofolate | cytosol | 6.3.4.3 | - | -
THFGLUS: TetrahydrofolateL glutamate gamma ligase  ADP forming | ATP C10H12N5O13P3 + L-Glutamate + 5,6,7,8-Tetrahydrofolate ⇌ ADP C10H12N5O10P2 + H+ + Phosphate + Tetrahydrofolyl Glu 2 C24H27N8O9 | cytosol | 6.3.2.17 | SGL_RS08710 | -
GLYCL: Glycine Cleavage System | NAD+ + 5,6,7,8-Tetrahydrofolate + Glycine → NADH + CO2 + Ammonium + 5,10-Methylenetetrahydrofolate | cytosol | 1.4.4.2, 1.8.1.4, 2.1.2.10 | SGL_RS07170 and SGL_RS11955 and SGL_RS12745 | -
MTHFR2: 5,10-methylenetetrahydrofolate reductase (NADH) | 2 H+ + NADH + 5,10-Methylenetetrahydrofolate → NAD+ + 5-Methyltetrahydrofolate | cytosol | 1.5.1.20 | SGL_RS07805 | -
MTHFD: Methylenetetrahydrofolate dehydrogenase (NADP) | NADP+ + 5,10-Methylenetetrahydrofolate → NADPH + 5,10-Methenyltetrahydrofolate | cytosol | 1.5.1.5 | SGL_RS13155 | -
MTHFD2i: Methylenetetrahydrofolate dehydrogenase  NAD | NAD+ + 5,10-Methylenetetrahydrofolate → NADH + 5,10-Methenyltetrahydrofolate | cytosol | 1.5.1.15 | SGL_RS12965 | -
GCALDD: Glycolaldehyde dehydrogenase | H2O + NAD+ + Glycolaldehyde → 2 H+ + NADH + Glycolate C2H3O3 | cytosol | 1.2.1.21 | SGL_RS15360 | -